One subsystem of Lactobacillus crispatus strain DISK12 (Tjmoutinho/Lactobacillus), a genome-scale metabolic model of Lactobacillus crispatus: 5 reactions and 8 genes.
The model file names no subsystems; reactions are grouped by the subsystem or pathway that their identifiers have in BiGG, VMH, KEGG or MetaCyc, so a group may be only a fragment of its pathway.

- H2O + 5-Methylthioadenosine <=> Adenine + 5-Methylthio-D-ribose in the cytosol. Methylthioadenosine methylthioribohydrolase (EC 3.2.2.16, 3.2.2.9), encoded by 47770_._138_._peg_._123 and 47770_._138_._peg_._123.
- H2O + S-Adenosyl-homocysteine <=> Adenine + S-Ribosylhomocysteine in the cytosol. S-Adenosyl-L-homocysteine homocysteinylribohydrolase (EC 3.2.2.9), encoded by 47770_._138_._peg_._123 and 47770_._138_._peg_._123.
- NAD + 3-Mercaptolactate <=> NADH + H+ + Mercaptopyruvate in the cytosol. 3-Mercaptolactate:NAD+ oxidoreductase (EC 1.1.1.27), encoded by 47770_._138_._peg_._1152 or 47770_._138_._peg_._2246 or 47770_._138_._peg_._2454 or 47770_._138_._peg_._855.
- S-Adenosyl-L-methionine + Homocysteine => S-Adenosyl-homocysteine + L-Methionine + H+ in the cytosol. S-Adenosyl-L-methionine:L-homocysteine S-methyltransferase (EC 2.1.1.10), encoded by 47770_._138_._peg_._1557 or 47770_._138_._peg_._1567.
- H2O + ATP + L-Methionine => Phosphate + PPi + S-Adenosyl-L-methionine + H+ in the cytosol. ATP:L-methionine S-adenosyltransferase (EC 2.5.1.6), encoded by 47770_._138_._peg_._514.

Subsystem: Cysteine and methionine metabolism